Fatty acid oxidation in Escherichia coli UMN026
Subsystem of AGORA2 Escherichia coli UMN026, a genome-scale metabolic model of Escherichia coli UMN026, version 2.01. It holds 10 reactions and 8 genes.

1. acetyl-CoA C-acyltransferase (butanoyl-CoA) (r), EC 2.3.1.16
   Acetyl-CoA + Butanoyl-CoA <=> 3-Oxohexanoyl-CoA + Coenzyme A  (cytosol)
   Genes: (ECUMN_2562 or ECUMN_2681 or ECUMN_4369) or (ECUMN_2681 or ECUMN_3172 or ECUMN_2562 or ECUMN_4369)
   MetaNetX MNXR343

2. acetyl-CoA C-acyltransferase (hexanoyl-CoA) (r), EC 2.3.1.16
   Acetyl-CoA + Hexanoyl-CoA (n-C6:0CoA) <=> 3-Oxooctanoyl-CoA + Coenzyme A  (cytosol)
   Genes: ECUMN_4369 or ECUMN_2562 or ECUMN_2681
   MetaNetX MNXR344

3. acetyl-CoA C-acyltransferase (octanoyl-CoA) (r), EC 2.3.1.16
   Acetyl-CoA + Octanoyl-CoA (n-C8:0CoA) <=> 3-Oxodecanoyl-CoA + Coenzyme A  (cytosol)
   Genes: ECUMN_2562 or ECUMN_2681 or ECUMN_4369
   MetaNetX MNXR345

4. acetyl-CoA C-acyltransferase (decanoyl-CoA) (r), EC 2.3.1.16
   Acetyl-CoA + Decanoyl-CoA (n-C10:0CoA) <=> 3-Oxododecanoyl-CoA + Coenzyme A  (cytosol)
   Genes: ECUMN_2562 or ECUMN_2681 or ECUMN_4369
   MetaNetX MNXR346

5. acetyl-CoA C-acyltransferase (dodecanoyl-CoA) (r), EC 2.3.1.16
   Acetyl-CoA + Dodecanoyl-CoA (n-C12:0CoA) <=> 3-Oxotetradecanoyl-CoA + Coenzyme A  (cytosol)
   Genes: ECUMN_2681 or ECUMN_2562 or ECUMN_4369
   MetaNetX MNXR347

6. acetyl-CoA C-acyltransferase (tetradecanoyl-CoA) (r), EC 2.3.1.16
   Acetyl-CoA + Tetradecanoyl-CoA (n-C14:0CoA) <=> 3-oxopalmitoyl-CoA(4-) + Coenzyme A  (cytosol)
   Genes: ECUMN_4369 or ECUMN_2562 or ECUMN_2681
   MetaNetX MNXR348

7. Acetyl Coenzyme A Acp Transacylase, EC 2.3.1.38
   acyl carrier protein + Acetyl-CoA <=> Acetyl-ACP + Coenzyme A  (cytosol)
   Genes: ECUMN_1266 and ECUMN_1270
   MetaNetX MNXR35617

8. Butyrobetainyl-CoA conversion to crotonobetainyl-CoA
   gamma-butyrobetainyl-CoA + Nicotinamide adenine dinucleotide <=> crotonobetainyl-CoA + proton + Nicotinamide adenine dinucleotide - reduced  (cytosol)

9. crotonobetainyl-CoA: carnitine CoA transferase, EC 2.8.3.21
   L-Carnitine + crotonobetainyl-CoA <=> L-Carnitinyl-CoA + crotonobetaine  (cytosol)
   Genes: ECUMN_0040
   MetaNetX MNXR94174

10. Malonyl Coenzyme A-Acp Transacylase, EC 2.3.1.85
   acyl carrier protein + Malonyl-CoA <=> Coenzyme A + Malonyl-[acyl-carrier protein]  (cytosol)
   Genes: ECUMN_1267
   MetaNetX MNXR35619

Genes: ECUMN_2562, ECUMN_2681, ECUMN_4369, ECUMN_3172, ECUMN_1266, ECUMN_1270, ECUMN_0040, ECUMN_1267